Reactions with no subsystem in Anaerobutyricum hallii DSM 3353
Subsystem of Eubacterium hallii DSM 3353 (danielan49378-dotcom/spatial-dfba-microbiome), a genome-scale metabolic model of Anaerobutyricum hallii DSM 3353. It holds 10 reactions and 11 genes.

reaction | equation | compartment | EC | gene rule | PMID
r0775: Formamidopyrimidine Nucleoside Triphosphate 7, 8-8, 9-Dihydrolase | H2O + Formamidopyrimidine nucleoside triphosphate -> Formate + H+ + 2,5-Diaminopyrimidine nucleoside triphosphate | cytosol | 3.5.4.16 | 411469.3.peg.95 | -
AHSERL3: O-Acetyl-L-homoserine acetate-lyase | O-Acetyl-L-homoserine + Reduced thioredoxin + Thiosulfate(2-) <-> Acetate + H+ + L-homocysteine + Sulfite + Oxidized thioredoxin | cytosol | - | 411469.3.peg.1430 or 411469.3.peg.2506 or 411469.3.peg.2809 | -
r0422: Isocitrate:NADP+ Oxidoreductase (Decarboxylating) Ec:1.1.1.42 | Isocitrate + NADP+ <-> H+ + Oxalosuccinate + NADPH | cytosol | 1.1.1.42 | 411469.3.peg.323 | -
r0082: Oxalosuccinate:NADP+ Oxidoreductase (Decarboxylating) Ec:1.1.1.42 | H+ + Oxalosuccinate -> 2-Oxoglutarate + CO2 | cytosol | 1.1.1.42 | 411469.3.peg.323 | -
CMLDC: 4-carboxymuconolactone decarboxylase | 2-Carboxy-2,5-dihydro-5-oxofuran-2-acetate + H+ -> 5-Oxo-4,5-dihydrofuran-2-acetate + CO2 | cytosol | 4.1.1.44 | 411469.3.peg.2288 | -
PFK_ppi_: Pyrophosphate--fructose 6-phosphate 1-phosphotransferase, beta subunit (EC 2.7.1.90) | D-Fructose 6-phosphate + Diphosphate -> D-Fructose 1,6-bisphosphate + H+ + phosphate | cytosol | - | 411469.3.42_26.peg | -
NIT_n1p4: Nitrogenase | 16 ATP-energy + 8 Reduced-Ferredoxin + 16 H2O + 2 Nitrogen -> 16 ADP + 8 Oxidized-Ferredoxin + 12 H+ + 2 Hydrogen + 4 Ammonium + 16 phosphate | cytosol | - | 411469.3.peg.43 | -
SGAT: Stearoyl-glycerol-3-phosphate O-acyltransferase | Glycerol 3-phosphate + Stearoyl-CoA (n-C18:0CoA) -> 1-octadecanoyl-sn-glycerol 3-phosphate + CoA | cytosol | - | 411469.3.peg.116 and 411469.3.peg.2015 | -
IPMD2: (2R,3S)-3-methylmalate:NAD+ oxidoreductase | D-erythro-3-Methylmalate + NAD+ -> 2-Oxobutanoate + CO2 + NADH | cytosol | - | 411469.3.2652.peg | -
biomass536: Biomass536 | 0.0078094 Acyl carrier protein + 0.029088 Peptidoglycan polymer (n subunits) + 0.50006 L-alanine + 0.0078094 S-Adenosyl-L-methionine + 0.28827 L-arginine + 0.23468 L-asparagine + 0.23468 L-aspartate + 40.1701 ATP-energy + 0.0078094 Calcium(2+) + 0.0078094 Chloride + 0.0078094 CoA + 0.0078094 Co2+ + 0.12988 CTP + 0.0078094 Cu2+ + 0.08898 L-cysteine + 0.011747 DATP + 0.011747 DCTP + 0.011747 DGTP + DNA replication + 0.011747 DTTP + 0.0078094 FAD + 0.0078094 Fe2+ + 0.0078094 Fe3+ + 0.25601 L-glutamine + 0.25601 L-glutamate + 0.5958 Glycine + 0.001806 Glycerol teichoic acid (n=45), linked, unsubstituted + 0.001806 Glycerol teichoic acid (n=45), linked,-D-ala substituted + 0.001806 Glycerol teichoic acid (n=45), linked, glucose substituted + 0.2091 GTP + 34.7965 H2O + 0.092623 L-histidine + 0.28255 L-isoleucine + 0.0078094 Potassium + 0.43866 L-leucine + 0.33355 L-lysine + 0.14934 L-methionine + 0.0078094 Magnesium (Mg2+) + 0.0078094 Mn2+ + 0.0078094 NAD+ + 0.0078094 NADP+ + 0.18056 L-phenylalanine + 0.21543 L-proline + Protein biosynthesis + 0.0078094 Pyridoxal 5-phosphate + 0.0078094 Riboflavin + RNA transcription + 0.2097 L-serine + 0.0078094 Sulfate + 0.001885 Minor teichoic acid (acetylgalactosamine glucose phosphate, n=30) + 0.001806 Teichuronic acid (GlcA + GalNac, 45 repeating unit) + 0.24665 L-threonine + 0.055157 L-tryptophan + 0.13425 L-tyrosine + 0.029088 Undecaprenyl diphosphate + 0.001806 UDP-D-glucuronate + 0.14027 UTP + 0.4116 L-valine + 0.0078094 Zinc -> 0.029088 Peptidoglycan polymer (n-1 subunits) + 40 ADP + 0.0078094 Apoprotein [Acyl Carrier Protein] + Produced biomass + 40 H+ + 39.9922 phosphate + 0.6024 Diphosphate | cytosol | - | - | -

Genes: 411469.3.peg.95, 411469.3.peg.1430, 411469.3.peg.2506, 411469.3.peg.2809, 411469.3.peg.323, 411469.3.peg.2288, 411469.3.42_26.peg, 411469.3.peg.43, 411469.3.peg.116, 411469.3.peg.2015, 411469.3.2652.peg